Cardiolipin Biosynthesis CL(14:1(9Z)/14:1(11Z)/20:0/20:1(13Z)) (PW010503)

Organism: Saccharomyces cerevisiae S288C
Source: YMDB

Reactions of these enzymes among the pathway's metabolites:
1. PA(14:1(9Z)/14:1(11Z)) + Hydrogen Ion + Cytidine triphosphate => Pyrophosphate + CDP-DG(14:1(9Z)/14:1(11Z)); enzyme: Phosphatidate cytidylyltransferase (CDS1), Phosphatidate cytidylyltransferase, mitochondrial (TAM41)
2. CDP-DG(14:1(9Z)/14:1(11Z)) + Glycerol 3-phosphate => PGP(16:0/16:0) + Hydrogen Ion + Cytidine monophosphate; enzyme: CDP-diacylglycerol--glycerol-3-phosphate 3-phosphatidyltransferase (PGS1)
3. PGP(16:0/16:0) + water => phosphate + PG(16:0/16:0); enzyme: Phosphatidylglycerophosphatase GEP4, mitochondrial (GEP4)
4. PG(16:0/16:0) + CDP-DG(20:0/20:1(13Z)) => Cytidine monophosphate + Hydrogen Ion + CL(14:1(9Z)/14:1(11Z)/20:0/20:1(13Z)); enzyme: Cardiolipin synthase (CRD1)
5. CL(14:1(9Z)/14:1(11Z)/20:0/20:1(13Z)) => 1-MLCL(0:0/16:0/16:0/16:0); enzyme: Cld1p (N1P9W4)
6. 2-MLCL(16:0/16:0/16:0/0:0) => CL(14:1(9Z)/14:1(11Z)/20:0/20:1(13Z)); enzyme: Taz1p (N1NWI7)

Proteins:
Probable 1-acyl-sn-glycerol-3-phosphate acyltransferase (SLC1, YDL052C, P33333); Glycerol-3-phosphate O-acyltransferase 1 (GPT1, YBL011W, P32784); Glycerol-3-phosphate O-acyltransferase 2 (GPT2, YKR067W, P36148); Lysophospholipid acyltransferase (ALE1, YOR175C, Q08548); CDP-diacylglycerol--glycerol-3-phosphate 3-phosphatidyltransferase (PGS1, YCL004W, P25578); Phosphatidate cytidylyltransferase (CDS1, YBR029C, P38221); Cardiolipin synthase (CRD1, YDL142C, Q07560); Lipase 5 (TGL5, YOR081C, Q12043); Lipase 4 (TGL4, YKR089C, P36165); Phosphatidylglycerophosphatase GEP4, mitochondrial (GEP4, YHR100C, P38812); Taz1p (N1NWI7); Cld1p (N1P9W4); Mitochondrial distribution and morphology protein 35 (MDM35, YKL053C-A, O60200); Mitochondrial distribution and morphology protein 10 (MDM10, YAL010C, P18409); Maintenance of mitochondrial morphology protein 1 (MMM1, YLL006W, P41800); Mitochondrial distribution and morphology protein 34 (MDM34, YGL219C, P53083); Phosphatidate cytidylyltransferase, mitochondrial (TAM41, YGR046W, P53230); Protein UPS1, mitochondrial (UPS1, YLR193C, Q05776); Lysophosphatidic acid:oleoyl-CoA acyltransferase 1 (LOA1, YPR139C, Q06508); Mitochondrial distribution and morphology protein 12 (MDM12, YOL009C, Q92328)

Metabolites:
Coenzyme A; Glycerol 3-phosphate; Pyrophosphate; LPA(16:0/0:0); Cytidine triphosphate; Palmityl-CoA; Dihydroxyacetone phosphate; Cytidine monophosphate; NADPH; NADP; hexadec-2-enoyl-CoA; palmitoyl-CoA; hydron; water; phosphate; PA(16:0/16:1(9Z)); CL(14:1(9Z)/14:1(11Z)/20:0/20:1(13Z)); 1-MLCL(0:0/16:0/16:0/16:0); 2-MLCL(16:0/16:0/16:0/0:0); CDP-DG(14:1(9Z)/14:1(11Z)); CDP-DG(20:0/20:1(13Z)); PA(14:1(9Z)/14:1(11Z)); PGP(16:0/16:0); PG(16:0/16:0); Glycerone phosphate